De Novo Triacylglycerol Biosynthesis TG(16:0/22:5(7Z,10Z,13Z,16Z,19Z)/22:4(7Z,10Z,13Z,16Z)) (SMP0018211, PW019086)

Organism: Homo sapiens
Category: Metabolite Pathway / Metabolic

Description
A triglyceride (TG, triacylglycerol, TAG, or triacylglyceride) is an ester derived from glycerol and three fatty acids. Triglycerides are the main constituents of body fat in humans and other animals, as well as vegetable fat. They are also present in the blood to enable the bidirectional transference of adipose fat and blood glucose from the liver, and are a major component of human skin oils. (Wikipedia) De novo biosynthesis of triglycerides is also known as the phosphatidic acid pathway, and it is mainly associated with the liver and adipose tissue. All membrane-localized enzymes are coloured dark green in the image. First, dihydroxyacetone phosphate (or glycerone phosphate) from glycolysis is used by the cytosolic enzyme glycerol-3-phosphate dehydrogenase [NAD(+)] to synthesize sn-glycerol 3-phosphate. Second, the mitochondrial outer membrane enzyme glycerol-3-phosphate acyltransferase esterifies an acyl-group to the sn-1 position of sn-glycerol 3-phosphate to form 1-acyl-sn-glycerol 3-phosphate (lysophosphatidic acid or LPA). The next three steps are localized to the endoplasmic reticulum membrane. The enzyme 1-acyl-sn-glycerol-3-phosphate acyltransferase converts LPA into phosphatidic acid (1,2-diacyl-sn-glycerol 3-phosphate) by esterifying an acyl-group to the sn-2 position of the glycerol backbone. Next, magnesium-dependent phosphatidate phosphatase catalyzes the conversion of phosphatidic acid into diacylglycerol. Last, the enzyme diacylglycerol O-acyltransferase synthesizes triacylglycerol from diacylglycerol and a fatty acyl-CoA.

Steps
1. NADH + Dihydroxyacetone phosphate + Hydrogen Ion => NAD + Glycerol 3-phosphate; catalyst: Glycerol-3-phosphate dehydrogenase [NAD(+)], cytoplasmic (GPD1)
2. Palmityl-CoA + Glycerol 3-phosphate => Coenzyme A + LPA(16:0/0:0); catalyst: Glycerol-3-phosphate acyltransferase 1, mitochondrial (GPAM)
3. Clupanodonoyl-CoA + LPA(16:0/0:0) => Coenzyme A + PA(16:0/22:5(7Z,10Z,13Z,16Z,19Z)); catalyst: 1-acyl-sn-glycerol-3-phosphate acyltransferase alpha (AGPAT1)
4. PA(16:0/22:5(7Z,10Z,13Z,16Z,19Z)) + Water => DG(16:0/22:5(7Z,10Z,13Z,16Z,19Z)/0:0) + Phosphate; catalyst: Phosphatidate phosphatase LPIN1 (LPIN1)
5. DG(16:0/22:5(7Z,10Z,13Z,16Z,19Z)/0:0) + Adrenoyl-CoA => Coenzyme A + TG(16:0/22:5(7Z,10Z,13Z,16Z,19Z)/22:4(7Z,10Z,13Z,16Z)); catalyst: Diacylglycerol O-acyltransferase 1 (DGAT1)

Linked pathways
Glycolysis via Dihydroxyacetone phosphate

Proteins
Glycerol-3-phosphate acyltransferase 1, mitochondrial (GPAM, Q9HCL2); Glycerol-3-phosphate dehydrogenase [NAD(+)], cytoplasmic (GPD1, P21695); 1-acyl-sn-glycerol-3-phosphate acyltransferase alpha (AGPAT1, Q99943); Diacylglycerol O-acyltransferase 1 (DGAT1, O75907); Phosphatidate phosphatase LPIN1 (LPIN1, Q14693)

Metabolites
Adrenoyl-CoA; Clupanodonoyl-CoA; Coenzyme A; DG(16:0/22:5(7Z,10Z,13Z,16Z,19Z)/0:0); Dihydroxyacetone phosphate; Glycerol 3-phosphate; Hydrogen Ion; LPA(16:0/0:0); NAD; NADH; PA(16:0/22:5(7Z,10Z,13Z,16Z,19Z)); Palmityl-CoA; Phosphate; TG(16:0/22:5(7Z,10Z,13Z,16Z,19Z)/22:4(7Z,10Z,13Z,16Z)); Water

References
PMID 18238778, PMID 21873652, PMID 16214399, PMID 8944226, PMID 24549054, PMID 7772607, PMID 14702039, PMID 17974005